Gut microbiome atlas model msp_0345: Histidine metabolism
Organism: Faecalibacterium prausnitzii 8 (metagenomic species pangenome msp_0345)
12 reactions.
The model file names no subsystems; reactions are grouped by the subsystem or pathway that their identifiers have in BiGG, VMH, KEGG or MetaCyc, so a group may be only a fragment of its pathway.

1. 1-(5-Phospho-D-ribosyl)-ATP:pyrophosphate phosphoribosyl-transferase (rxn00789), EC 2.4.2.17
   ATP + PRPP -> PPi + Phosphoribosyl-ATP  (cytosol)

2. Phosphoribosyl-ATP pyrophosphohydrolase (rxn02834), EC 3.6.1.31
   H2O + Phosphoribosyl-ATP -> PPi + Phosphoribosyl-AMP  (cytosol)

3. 1-(5-phospho-D-ribosyl)-AMP 1,6-hydrolase (rxn02835), EC 3.5.4.19
   H2O + Phosphoribosyl-AMP <-> phosphoribosylformiminoaicar-phosphate  (cytosol)

4. N-(5'-Phospho-D-ribosylformimino)-5-amino-1- (rxn03175), EC 5.3.1.16
   phosphoribosylformiminoaicar-phosphate <-> phosphoribulosylformimino-AICAR-phosphate  (cytosol)

5. Imidazole-glycerol-3-phosphate synthase (rxn03135), EC 2.4.2.-, 4.1.3.-, 4.3.2.10
   L-Glutamine + phosphoribulosylformimino-AICAR-phosphate -> L-Glutamate + H+ + D-erythro-imidazol-glycerol-phosphate + AICAR  (cytosol)

6. 5-Formiminotetrahydrofolate:L-glutamate N-formiminotransferase (rxn01641), EC 2.1.2.5
   L-Glutamate + 5-Formiminotetrahydrofolate <-> Tetrahydrofolate + N-Formimino-L-glutamate  (cytosol)

7. 5-Amino-2-oxopentanoate:2-oxoglutarate aminotransferase (rxn02320), EC 2.6.1.9
   2-Oxoglutarate + L-histidinol-phosphate <-> L-Glutamate + imidazole acetol-phosphate  (cytosol)

8. D-erythro-1-(Imidazol-4-yl)glycerol 3-phosphate hydro-lyase (rxn02473), EC 4.2.1.19
   D-erythro-imidazol-glycerol-phosphate -> H2O + imidazole acetol-phosphate  (cytosol)

9. Nalpha-(beta-alanyl)-L-histidine hydrolase (rxn00865), EC 3.4.13.3, 3.4.13.20
   H2O + Carnosine <-> beta-Alanine + L-Histidine  (cytosol)

10. L-Histidine ammonia-lyase (rxn00867), EC 4.3.1.3
   L-Histidine <-> NH3 + Urocanate  (cytosol)

11. L-Histidinol-phosphate phosphohydrolase (rxn02160), EC 3.1.3.15
   H2O + L-histidinol-phosphate -> Phosphate + H+ + L-Histidinol  (cytosol)

12. Imidazole acetaldehyde:NAD+ oxidoreductase (rxn02853), EC 1.2.1.3
   H2O + NAD + Imidazole acetaldehyde -> NADH + 2 H+ + 4-Imidazoleacetate  (cytosol)